Shigella_dysenteriae_M131649_SEED_model (yw595/SEED): Pterin biosynthesis
Organism: Shigella dysenteriae M131649
4 reactions and 1 gene.

1. GTP 7,8-8,9-dihydrolase (rxn00302), EC 3.5.4.16
   H2O + GTP -> Formamidopyrimidine nucleoside triphosphate  (cytosol)
   Genes: peg.2656

2. Formamidopyrimidine nucleoside triphosphate 7,8-8,9-dihydrolase (rxn03419), EC 3.5.4.16
   H2O + Formamidopyrimidine nucleoside triphosphate <-> Formate + H+ + 2,5-Diaminopyrimidine nucleoside triphosphate  (cytosol)
   Genes: peg.2656

3. GTP 7,8-8,9-dihydrolase (rxn03421), EC 3.5.4.16
   2,5-Diaminopyrimidine nucleoside triphosphate <-> 2,5-Diamino-6-(5'-triphosphoryl-3',4'-trihydroxy-2'-oxopentyl)- amino-4-oxopyrimidine  (cytosol)
   Genes: peg.2656

4. 2-Amino-4-hydroxy-6-(erythro-1,2,3-trihydroxypropyl) (rxn03174), EC 3.5.4.16
   2,5-Diamino-6-(5'-triphosphoryl-3',4'-trihydroxy-2'-oxopentyl)- amino-4-oxopyrimidine -> H2O + 7,8-Dihydroneopterin 3'-triphosphate  (cytosol)
   Genes: peg.2656